AGORA2 Acinetobacter baumannii AB 2007 09 110 01 7: Terpenoid backbone biosynthesis
Organism: Acinetobacter baumannii AB 2007 09 110 01 7
14 reactions and 8 genes.

1. 1-deoxy-D-xylulose 5-phosphate synthase, EC 4.1.3.37
   Glyceraldehyde 3-phosphate + proton + Pyruvate => Carbon dioxide + 1-deoxy-D-xylulose 5-phosphate  (cytosol)
   Genes: 1221252.3.148.peg

2. 1-deoxy-D-xylulose reductoisomerase, reversible, EC 1.1.1.267
   1-deoxy-D-xylulose 5-phosphate + proton + Nicotinamide adenine dinucleotide phosphate - reduced <=> 2-C-methyl-D-erythritol 4-phosphate + Nicotinamide adenine dinucleotide phosphate  (cytosol)
   Genes: B748_RS0114505

3. 2-C-methyl-D-erythritol 4-phosphate cytidylyltransferase, EC 2.7.7.60
   2-C-methyl-D-erythritol 4-phosphate + CTP + proton => 4-(cytidine 5-diphospho)-2-C-methyl-D-erythritol + Diphosphate  (cytosol)
   Genes: B748_RS0103925

4. 4-(cytidine 5-diphospho)-2-C-methyl-D-erythritol kinase, EC 2.7.1.148
   4-(cytidine 5-diphospho)-2-C-methyl-D-erythritol + ATP => 2-phospho-4-(cytidine 5-diphospho)-2-C-methyl-D-erythritol + ADP + proton  (cytosol)
   Genes: B748_RS0105150

5. 2-C-methyl-D-erythritol 2,4-cyclodiphosphate synthase, EC 4.6.1.12
   2-phospho-4-(cytidine 5-diphospho)-2-C-methyl-D-erythritol => 2-C-methyl-D-erythritol 2,4-cyclodiphosphate + CMP  (cytosol)
   Genes: B748_RS0103815

6. 2C-methyl-D-erythritol 2,4 cyclodiphosphate dehydratase, EC 1.17.7.1
   2-C-methyl-D-erythritol 2,4-cyclodiphosphate + Nicotinamide adenine dinucleotide - reduced => 1-hydroxy-2-methyl-2-(E)-butenyl 4-diphosphate + Water + Nicotinamide adenine dinucleotide  (cytosol)
   Genes: B748_RS0113375

7. 1-hydroxy-2-methyl-2-(E)-butenyl 4-diphosphate reductase (dmpp), EC 1.17.1.2
   1-hydroxy-2-methyl-2-(E)-butenyl 4-diphosphate + proton + Nicotinamide adenine dinucleotide - reduced => Dimethylallyl diphosphate + Water + Nicotinamide adenine dinucleotide  (cytosol)
   Genes: B748_RS0104190

8. 4-hydroxy-3-methylbut-2-enyl diphosphate reductase (NADP), reversible, EC 1.17.1.2
   1-hydroxy-2-methyl-2-(E)-butenyl 4-diphosphate + proton + Nicotinamide adenine dinucleotide phosphate - reduced <=> Dimethylallyl diphosphate + Water + Nicotinamide adenine dinucleotide phosphate  (cytosol)
   Genes: B748_RS0104190

9. 1-hydroxy-2-methyl-2-(E)-butenyl 4-diphosphate reductase (ipdp), EC 1.17.1.2
   1-hydroxy-2-methyl-2-(E)-butenyl 4-diphosphate + proton + Nicotinamide adenine dinucleotide - reduced => Water + Isopentenyl diphosphate + Nicotinamide adenine dinucleotide  (cytosol)
   Genes: B748_RS0104190

10. all-trans-Heptaprenyltransferase, EC 2.5.1.90
   all-trans-Heptaprenyl diphosphate + Isopentenyl diphosphate => all-trans-Octaprenyl diphosphate + Diphosphate  (cytosol)

11. trans-hexaprenyltranstransferase, EC 2.5.1.30
   all-trans-Hexaprenyl diphosphate + Isopentenyl diphosphate => all-trans-Heptaprenyl diphosphate + Diphosphate  (cytosol)

12. Hexaprenyl-pyrophosphate-synthase, EC 2.5.1.83
   Farnesyl diphosphate + 3 Isopentenyl diphosphate => all-trans-Hexaprenyl diphosphate + 3 Diphosphate  (cytosol)

13. isopentenyl-diphosphateNAD(P)+ oxidoreductase, EC 1.17.1.2
   1-hydroxy-2-methyl-2-(E)-butenyl 4-diphosphate + proton + Nicotinamide adenine dinucleotide phosphate - reduced => Water + Isopentenyl diphosphate + Nicotinamide adenine dinucleotide phosphate  (cytosol)
   Genes: B748_RS0104190

14. solanesyl-diphosphate:4-hydroxybenzoate nonaprenyltransferase
   4-hydroxybenzoate + all-trans-Nonaprenyl diphosphate; solanesyl diphosphate <=> Nonaprenyl-4-hydroxybenzoate + Diphosphate  (cytosol)
   Genes: B748_RS0116900

Genes: B748_RS0105150, B748_RS0104190, B748_RS0114505, 1221252.3.148.peg, B748_RS0113375, B748_RS0103815, B748_RS0103925, B748_RS0116900